D-arabinose degradation I in an organism or community that the file does not name
Subsystem of BY (cumbof/muODE), a genome-scale metabolic model of an organism or community that the file does not name. It holds 7 reactions and 8 genes.

1. glycolaldehyde:NAD+ oxidoreductase (rxn00979_c0), EC 1.2.1.21
   H2O + NAD + Glycolaldehyde <-> 2 H+ + NADH + Glycolate  (cytosol)

2. D-arabinose aldose-ketose-isomerase (rxn01152_c0), EC 5.3.1.3
   D-Arabinose <-> D-Ribulose  (cytosol)
   Genes: CM170637_1_3548

3. L-fucose aldose-ketose-isomerase (rxn02263_c0), EC 5.3.1.25
   L-Fucose <-> L-Fuculose  (cytosol)
   Genes: CM170637_1_3548

4. ATP:L-fuculose 1-phosphotransferase (rxn02319_c0), EC 2.7.1.51
   ATP + L-Fuculose -> H+ + ADP + L-Fuculose1-phosphate  (cytosol)
   Genes: CM170637_1_3550 or CM170637_1_4342 or CM170637_1_436

5. L-Fuculose-1-phosphate lactaldehyde-lyase (rxn01620_c0), EC 4.1.2.17
   L-Fuculose1-phosphate <-> Glycerone-phosphate + L-Lactaldehyde  (cytosol)
   Genes: CM170637_1_2932 or CM170637_1_3204 or CM170637_1_3549 or CM170637_1_3552

6. (S)-lactaldehyde:NAD+ oxidoreductase (rxn01053_c0), EC 1.2.1.21
   H2O + NAD + L-Lactaldehyde -> 2 H+ + NADH + L-Lactate  (cytosol)

7. D-arabinose aldose-ketose-isomerase (rxn15227_c0), EC 5.3.1.3
   D-Arabinose <-> alpha-D-Ribulose  (cytosol)
   Genes: CM170637_1_3548

Genes: CM170637_1_3548, CM170637_1_2932, CM170637_1_3204, CM170637_1_3549, CM170637_1_3552, CM170637_1_3550, CM170637_1_4342, CM170637_1_436